One subsystem of AGORA2 Helicobacter pylori Hp H 27, a genome-scale metabolic model of Helicobacter pylori Hp H 27, version 2.01: 12 reactions and 13 genes.
Reactions are grouped by the subsystem they have in other AGORA2 strains.

- D-Erythrose 4-phosphate + H2O + NAD+ <-> 4-Phospho-D-erythronate + 2 H+ + NADH in the cytoplasm. Erythrose 4-phosphate dehydrogenase (EC 1.2.1.72), encoded by 992040.3.1540.peg or 992040.3.619.peg.
- 4-Phospho-D-erythronate + NAD+ <-> H+ + NADH + 2-Oxo-3-hydroxy-4-phosphobutanoate in the cytoplasm. Erythronate 4-phosphate (4per) dehydrogenase (EC 1.1.1.290), encoded by 992040.3.312_4.peg or 992040.3.497_4.peg.
- L-glutamate + 2-Oxo-3-hydroxy-4-phosphobutanoate <-> 2-Oxoglutarate + O-Phospho-4-hydroxy-L-threonine in the cytoplasm. O-Phospho-4-hydroxy-L-threonine:2-oxoglutarate aminotransferase (EC 2.6.1.52), encoded by 992040.3.1346.peg.
- H2O + O-Phospho-4-hydroxy-L-threonine -> 4-Hydroxy-L-threonine + phosphate in the cytoplasm. 4-Hydroxy-L-threonine synthase (EC 4.2.3.1), encoded by WP_001117318.1 or AYS45_RS01495.
- NAD+ + O-Phospho-4-hydroxy-L-threonine <-> 2-Amino-3-oxo-4-phosphonooxybutyrate + H+ + NADH in the cytoplasm. NAD-dependent threonine 4-phosphate dehydrogenase (EC 1.1.1.262), encoded by 992040.3.202_6.peg.
- 2-Amino-3-oxo-4-phosphonooxybutyrate + H+ -> 3-Amino-2-oxopropyl phosphate + CO2 in the cytoplasm. 4-hydroxythreonine-4-phosphate dehydrogenase (EC 1.1.1.262), encoded by WP_001075083.1 or AYS45_RS00975.
- 3-Amino-2-oxopropyl phosphate + 1-deoxy-D-xylulose 5-phosphate -> 2 H2O + H+ + Pyridoxine 5-phosphate + phosphate in the cytoplasm. pyridoxine 5-phosphate synthase (EC 2.6.99.2), encoded by 992040.3.201.peg.
- NAD+ + O-Phospho-4-hydroxy-L-threonine <-> 3-Amino-2-oxopropyl phosphate + CO2 + NADH in the cytoplasm. 4-(phosphonooxy)threonine:NAD oxidoreductase, encoded by WP_001075083.1 or AYS45_RS00975.
- Glyceraldehyde 3-phosphate + L-glutamine + D-ribulose 5-phosphate(2-) -> L-glutamate + 3 H2O + H+ + phosphate + Pyridoxal 5-phosphate in the cytoplasm. Pyridoxine biosynthesis glutamine amidotransferase (EC 2.4.2.-), no gene assigned.
- ATP + Pyridoxamine -> ADP + H+ + Pyridoxamine 5-phosphate in the cytoplasm. Pyridoxamine Kinase (EC 2.7.1.35), encoded by WP_000261694.1 or AYS45_RS05085.
- ATP + Pyridoxal -> ADP + H+ + Pyridoxal 5-phosphate in the cytoplasm. Pyridoxal Kinase (EC 2.7.1.35), encoded by WP_000261694.1 or AYS45_RS05085.
- ATP + Pyridoxine -> ADP + H+ + Pyridoxine 5-phosphate in the cytoplasm. Pyridoxine Kinase (EC 2.7.1.35), encoded by AYS45_RS05085 or WP_000261694.1.

Subsystem: Vitamin B6 metabolism